Transport, periplasmatic in Escherichia coli MP020980 2 (part 6 of 6)
Subsystem of AGORA2 Escherichia coli MP020980 2, a genome-scale metabolic model of Escherichia coli MP020980 2, version 2.01. It holds 1158 reactions.

976. beta-glucuronidase reaction product export SCH 57871, periplasmatic (SCH_57871tepp)
   SCH 57871 [cytosol] → SCH 57871 [periplasm]

977. SCH 57871 diffusion extracellular to periplasm (SCH_57871tex)
   SCH 57871 [extracellular space] ⇌ SCH 57871 [periplasm]

978. selenite diffusion extracellular to periplasm (SELNItex)
   selenite [extracellular space] ⇌ selenite [periplasm]

979. selenate diffusion extracellular to periplasm (SELtex)
   selenate [extracellular space] ⇌ selenate [periplasm]

980. D-serine diffusion extracellular to periplasm (SER_Dtex)
   D-serine [extracellular space] ⇌ D-serine [periplasm]

981. d_Serine transport via proton symport, periplasmatic (DSERt2rpp)
   proton [periplasm] + D-serine [periplasm] ⇌ proton [cytosol] + D-serine [cytosol]

982. L-serine diffusion extracellular to periplasm (SER_Ltex)
   L-serine [extracellular space] ⇌ L-serine [periplasm]

983. Major Facilitator (Mfs) Tcdb:2.A.18.8.1, periplasmatic (r2471pp)
   proton [periplasm] + L-serine [periplasm] → proton [cytosol] + L-serine [cytosol]

984. Major Facilitator (Mfs) Tcdb:2.A.1.44.1, periplasmatic (r2526pp)
   L-serine [periplasm] ⇌ L-serine [cytosol]

985. Nw 1689 Acyl Glucuronide diffusion extracellular to periplasm (SFND_1689_GLCtex)
   Nw 1689 Acyl Glucuronide [extracellular space] ⇌ Nw 1689 Acyl Glucuronide [periplasm]

986. Glucuronate transport in via proton symport Nw 1689 Acyl Glucuronide, periplasmatic (SFND_1689_GLCt2pp)
   proton [periplasm] + Nw 1689 Acyl Glucuronide [periplasm] → proton [cytosol] + Nw 1689 Acyl Glucuronide [cytosol]

987. beta-glucuronidase reaction product export Nw 1689 (N-Dealkylated Safinamide), periplasmatic (SFND_1689tepp)
   Nw 1689 (N-Dealkylated Safinamide) [cytosol] → Nw 1689 (N-Dealkylated Safinamide) [periplasm]

988. Nw 1689 (N-Dealkylated Safinamide) diffusion extracellular to periplasm (SFND_1689tex)
   Nw 1689 (N-Dealkylated Safinamide) [extracellular space] ⇌ Nw 1689 (N-Dealkylated Safinamide) [periplasm]

989. Sulfathiazole Glucuronide diffusion extracellular to periplasm (SFTZ_GLCtex)
   Sulfathiazole Glucuronide [extracellular space] ⇌ Sulfathiazole Glucuronide [periplasm]

990. Glucuronate transport in via proton symport Sulfathiazole Glucuronide, periplasmatic (SFTZ_GLCt2pp)
   proton [periplasm] + Sulfathiazole Glucuronide [periplasm] → proton [cytosol] + Sulfathiazole Glucuronide [cytosol]

991. beta-glucuronidase reaction product export Sulfathiazole, periplasmatic (SFTZtepp)
   Sulfathiazole [cytosol] → Sulfathiazole [periplasm]

992. Sulfathiazole diffusion extracellular to periplasm (SFTZtex)
   Sulfathiazole [extracellular space] ⇌ Sulfathiazole [periplasm]

993. Siroheme diffusion extracellular to periplasm (SHEMEtex)
   Siroheme [extracellular space] ⇌ Siroheme [periplasm]

994. Siroheme transport via ABC system, periplasmatic (SHEMEabcpp)
   ATP [cytosol] + Water [cytosol] + Siroheme [periplasm] → ADP [cytosol] + proton [cytosol] + hydrogenphosphate [cytosol] + Siroheme [cytosol]

995. simvastatin-acyl-glucuronide diffusion extracellular to periplasm (SIMVGLUCtex)
   simvastatin-acyl-glucuronide [extracellular space] ⇌ simvastatin-acyl-glucuronide [periplasm]

996. Glucuronate transport in via proton symport simvastatin-acyl-glucuronide, periplasmatic (SIMVGLUCt2pp)
   proton [periplasm] + simvastatin-acyl-glucuronide [periplasm] → proton [cytosol] + simvastatin-acyl-glucuronide [cytosol]

997. 2-Sulfamoylacetylphenol Glucuronide diffusion extracellular to periplasm (SMAP_GLCtex)
   2-Sulfamoylacetylphenol Glucuronide [extracellular space] ⇌ 2-Sulfamoylacetylphenol Glucuronide [periplasm]

998. Glucuronate transport in via proton symport 2-Sulfamoylacetylphenol Glucuronide, periplasmatic (SMAP_GLCt2pp)
   proton [periplasm] + 2-Sulfamoylacetylphenol Glucuronide [periplasm] → proton [cytosol] + 2-Sulfamoylacetylphenol Glucuronide [cytosol]

999. beta-glucuronidase reaction product export 2-Sulfamoylacetylphenol, periplasmatic (SMAPtepp)
   2-Sulfamoylacetylphenol [cytosol] → 2-Sulfamoylacetylphenol [periplasm]

1000. 2-Sulfamoylacetylphenol diffusion extracellular to periplasm (SMAPtex)
   2-Sulfamoylacetylphenol [extracellular space] ⇌ 2-Sulfamoylacetylphenol [periplasm]

1001. beta-glucuronidase reaction product export simvastatin dihydroxy acid form, periplasmatic (SMVACIDtepp)
   simvastatin dihydroxy acid form [cytosol] → simvastatin dihydroxy acid form [periplasm]

1002. simvastatin dihydroxy acid form diffusion extracellular to periplasm (SMVACIDtex)
   simvastatin dihydroxy acid form [extracellular space] ⇌ simvastatin dihydroxy acid form [periplasm]

1003. SN38 glucuronide diffusion extracellular to periplasm (SN38Gtex)
   SN38 glucuronide [extracellular space] ⇌ SN38 glucuronide [periplasm]

1004. Glucuronate transport in via proton symport SN38 glucuronide, periplasmatic (SN38Gt2pp)
   proton [periplasm] + SN38 glucuronide [periplasm] → proton [cytosol] + SN38 glucuronide [cytosol]

1005. beta-glucuronidase reaction product export SN-38 (active metabolite of irinotecan), periplasmatic (SN38tepp)
   SN-38 [cytosol] → SN-38 [periplasm]

1006. SN-38 diffusion extracellular to periplasm (SN38tex)
   SN-38 [extracellular space] ⇌ SN-38 [periplasm]

1007. sulfate diffusion extracellular to periplasm (SO4tex)
   sulfate [extracellular space] ⇌ sulfate [periplasm]

1008. sulfate transport in via proton symport, periplasmatic (SO4t2pp)
   proton [periplasm] + sulfate [periplasm] ⇌ proton [cytosol] + sulfate [cytosol]

1009. sulfate transport via ABC system, periplasmatic (SULabcpp), EC 3.6.3.25
   ATP [cytosol] + Water [cytosol] + sulfate [periplasm] → ADP [cytosol] + proton [cytosol] + hydrogenphosphate [cytosol] + sulfate [cytosol]

1010. Spermidine diffusion extracellular to periplasm (SPMDtex)
   Spermidine [extracellular space] ⇌ Spermidine [periplasm]

1011. spermidine transport via ABC system, periplasmatic (SPMDabcpp), EC 3.6.3.31
   ATP [cytosol] + Water [cytosol] + Spermidine [periplasm] → ADP [cytosol] + proton [cytosol] + hydrogenphosphate [cytosol] + Spermidine [cytosol]

1012. Sulfinpyrazone Glucuronide diffusion extracellular to periplasm (SPZ_GLCtex)
   Sulfinpyrazone Glucuronide [extracellular space] ⇌ Sulfinpyrazone Glucuronide [periplasm]

1013. Glucuronate transport in via proton symport Sulfinpyrazone Glucuronide, periplasmatic (SPZ_GLCt2pp)
   proton [periplasm] + Sulfinpyrazone Glucuronide [periplasm] → proton [cytosol] + Sulfinpyrazone Glucuronide [cytosol]

1014. Sulfinpyrazone Sulfone Glucuronide diffusion extracellular to periplasm (SPZ_SFN_GLCtex)
   Sulfinpyrazone Sulfone Glucuronide [extracellular space] ⇌ Sulfinpyrazone Sulfone Glucuronide [periplasm]

1015. Glucuronate transport in via proton symport Sulfinpyrazone Sulfone Glucuronide, periplasmatic (SPZ_SFN_GLCt2pp)
   proton [periplasm] + Sulfinpyrazone Sulfone Glucuronide [periplasm] → proton [cytosol] + Sulfinpyrazone Sulfone Glucuronide [cytosol]

1016. beta-glucuronidase reaction product export Sulfinpyrazone Sulfone, periplasmatic (SPZ_SFNtepp)
   Sulfinpyrazone Sulfone [cytosol] → Sulfinpyrazone Sulfone [periplasm]

1017. Sulfinpyrazone Sulfone diffusion extracellular to periplasm (SPZ_SFNtex)
   Sulfinpyrazone Sulfone [extracellular space] ⇌ Sulfinpyrazone Sulfone [periplasm]

1018. beta-glucuronidase reaction product export Sulfinpyrazone, periplasmatic (SPZtepp)
   Sulfinpyrazone [cytosol] → Sulfinpyrazone [periplasm]

1019. Sulfinpyrazone diffusion extracellular to periplasm (SPZtex)
   Sulfinpyrazone [extracellular space] ⇌ Sulfinpyrazone [periplasm]

1020. Sitagliptin M3 (Ether Glucuronide Conjugate Of A Hydroxylated Derivative) diffusion extracellular to periplasm (STG_M3tex)
   Sitagliptin M3 (Ether Glucuronide Conjugate Of A Hydroxylated Derivative) [extracellular space] ⇌ Sitagliptin M3 (Ether Glucuronide Conjugate Of A Hydroxylated Derivative) [periplasm]

1021. Glucuronate transport in via proton symport Sitagliptin M3 (Ether Glucuronide Conjugate Of A Hydroxylated Derivative), periplasm... <Preview truncated at 128 characters> (STG_M3t2pp)
   proton [periplasm] + Sitagliptin M3 (Ether Glucuronide Conjugate Of A Hydroxylated Derivative) [periplasm] → proton [cytosol] + Sitagliptin M3 (Ether Glucuronide Conjugate Of A Hydroxylated Derivative) [cytosol]

1022. Sitagliptin M4 (N-Carbomyl Glucuronide Conjugate) diffusion extracellular to periplasm (STG_M4tex)
   Sitagliptin M4 (N-Carbomyl Glucuronide Conjugate) [extracellular space] ⇌ Sitagliptin M4 (N-Carbomyl Glucuronide Conjugate) [periplasm]

1023. Glucuronate transport in via proton symport Sitagliptin M4 (N-Carbomyl Glucuronide Conjugate), periplasmatic (STG_M4t2pp)
   proton [periplasm] + Sitagliptin M4 (N-Carbomyl Glucuronide Conjugate) [periplasm] → proton [cytosol] + Sitagliptin M4 (N-Carbomyl Glucuronide Conjugate) [cytosol]

1024. beta-glucuronidase reaction product export Sitagliptin, periplasmatic (STGtepp)
   Sitagliptin [cytosol] → Sitagliptin [periplasm]

1025. Sitagliptin diffusion extracellular to periplasm (STGtex)
   Sitagliptin [extracellular space] ⇌ Sitagliptin [periplasm]

1026. Stachyose diffusion extracellular to periplasm (STYStex)
   Stachyose [extracellular space] ⇌ Stachyose [periplasm]

1027. stachyose transport via ABC system (import), periplasmatic (STYSabcpp)
   ATP [cytosol] + Water [cytosol] + Stachyose [periplasm] → ADP [cytosol] + proton [cytosol] + hydrogenphosphate [cytosol] + Stachyose [cytosol]

1028. Sucrose diffusion extracellular to periplasm (SUCRtex)
   Sucrose [extracellular space] ⇌ Sucrose [periplasm]

1029. sucrose transport via PEP:Pyr PTS, periplasmatic (SUCptspp)
   Phosphoenolpyruvate [cytosol] + Sucrose [periplasm] → Pyruvate [cytosol] + Sucrose 6-phosphate [cytosol]

1030. sulfoacetate diffusion extracellular to periplasm (SULFACtex)
   sulfoacetate [extracellular space] ⇌ sulfoacetate [periplasm]

1031. sulfoacetate transport via ABC system, periplasmatic (SULFACabcpp)
   ATP [cytosol] + Water [cytosol] + sulfoacetate [periplasm] → ADP [cytosol] + proton [cytosol] + hydrogenphosphate [cytosol] + sulfoacetate [cytosol]

1032. S-4-Hydroxywarfarin Glucuronate diffusion extracellular to periplasm (S_4OH_WARF_GLCtex)
   S-4-Hydroxywarfarin Glucuronate [extracellular space] ⇌ S-4-Hydroxywarfarin Glucuronate [periplasm]

1033. Glucuronate transport in via proton symport S-4-Hydroxywarfarin Glucuronate, periplasmatic (S_4OH_WARF_GLCt2pp)
   S-4-Hydroxywarfarin Glucuronate [periplasm] + proton [periplasm] → S-4-Hydroxywarfarin Glucuronate [cytosol] + proton [cytosol]

1034. beta-glucuronidase reaction product export S-4-Hydroxywarfarin, periplasmatic (S_4OH_WARFtepp)
   S-4-Hydroxywarfarin [cytosol] → S-4-Hydroxywarfarin [periplasm]

1035. S-4-Hydroxywarfarin diffusion extracellular to periplasm (S_4OH_WARFtex)
   S-4-Hydroxywarfarin [extracellular space] ⇌ S-4-Hydroxywarfarin [periplasm]

1036. S-6-Hydroxywarfarin Glucuronate diffusion extracellular to periplasm (S_6OH_WARF_GLCtex)
   S-6-Hydroxywarfarin Glucuronate [extracellular space] ⇌ S-6-Hydroxywarfarin Glucuronate [periplasm]

1037. Glucuronate transport in via proton symport S-6-Hydroxywarfarin Glucuronate, periplasmatic (S_6OH_WARF_GLCt2pp)
   S-6-Hydroxywarfarin Glucuronate [periplasm] + proton [periplasm] → S-6-Hydroxywarfarin Glucuronate [cytosol] + proton [cytosol]

1038. beta-glucuronidase reaction product export S-6-Hydroxywarfarin, periplasmatic (S_6OH_WARFtepp)
   S-6-Hydroxywarfarin [cytosol] → S-6-Hydroxywarfarin [periplasm]

1039. S-6-Hydroxywarfarin diffusion extracellular to periplasm (S_6OH_WARFtex)
   S-6-Hydroxywarfarin [extracellular space] ⇌ S-6-Hydroxywarfarin [periplasm]

1040. D-Tagaturonate diffusion extracellular to periplasm (TAGURtex)
   D-Tagaturonate [extracellular space] ⇌ D-Tagaturonate [periplasm]

1041. D-Tagaturonate transport via ABC system, periplasmatic (TAGURabcpp)
   ATP [cytosol] + Water [cytosol] + D-Tagaturonate [periplasm] → ADP [cytosol] + proton [cytosol] + hydrogenphosphate [cytosol] + D-Tagaturonate [cytosol]

1042. N-(2-Methyl-3-Chlorophenyl)-Anthranilic Acid diffusion extracellular to periplasm (TATtex)
   N-(2-Methyl-3-Chlorophenyl)-Anthranilic Acid [extracellular space] ⇌ N-(2-Methyl-3-Chlorophenyl)-Anthranilic Acid [periplasm]

1043. Glucuronate transport in via proton symport N-(2-Methyl-3-Chlorophenyl)-Anthranilic Acid, periplasmatic (TATt2pp)
   proton [periplasm] + N-(2-Methyl-3-Chlorophenyl)-Anthranilic Acid [periplasm] → proton [cytosol] + N-(2-Methyl-3-Chlorophenyl)-Anthranilic Acid [cytosol]

1044. Taurine diffusion extracellular to periplasm (TAURtex)
   Taurine [extracellular space] ⇌ Taurine [periplasm]

1045. taurine transport via ABC system, periplasmatic (TAURabcpp), EC 3.6.3.36
   ATP [cytosol] + Water [cytosol] + Taurine [periplasm] → ADP [cytosol] + proton [cytosol] + hydrogenphosphate [cytosol] + Taurine [cytosol]

1046. Taurocholate diffusion extracellular to periplasm (TCHOLAtex)
   taurocholate [extracellular space] ⇌ taurocholate [periplasm]

1047. taurochenodeoxycholate diffusion extracellular to periplasm (TDCHOLAtex)
   taurochenodeoxycholate [extracellular space] ⇌ taurochenodeoxycholate [periplasm]

1048. Taurodeoxycholic acid diffusion extracellular to periplasm (TDECHOLAtex)
   Taurodeoxycholic acid [extracellular space] ⇌ Taurodeoxycholic acid [periplasm]

1049. Troglitazone Glucuronide diffusion extracellular to periplasm (TGZ_GLCtex)
   Troglitazone Glucuronide [extracellular space] ⇌ Troglitazone Glucuronide [periplasm]

1050. Glucuronate transport in via proton symport Troglitazone Glucuronide, periplasmatic (TGZ_GLCt2pp)
   proton [periplasm] + Troglitazone Glucuronide [periplasm] → proton [cytosol] + Troglitazone Glucuronide [cytosol]

1051. beta-glucuronidase reaction product export Troglitazone, periplasmatic (TGZtepp)
   Troglitazone [cytosol] → Troglitazone [periplasm]

1052. Troglitazone diffusion extracellular to periplasm (TGZtex)
   Troglitazone [extracellular space] ⇌ Troglitazone [periplasm]

1053. Tetrahydrofolate secretion, periplasmatic (THFtepp)
   5,6,7,8-Tetrahydrofolate [cytosol] → 5,6,7,8-Tetrahydrofolate [periplasm]

1054. 5,6,7,8-Tetrahydrofolate diffusion extracellular to periplasm (THFtex)
   5,6,7,8-Tetrahydrofolate [extracellular space] ⇌ 5,6,7,8-Tetrahydrofolate [periplasm]

1055. Thiamin diffusion extracellular to periplasm (THMtex)
   Thiamin [extracellular space] ⇌ Thiamin [periplasm]

1056. thiamine transport via ABC system, periplasmatic (THMabcpp)
   ATP [cytosol] + Water [cytosol] + Thiamin [periplasm] → ADP [cytosol] + proton [cytosol] + hydrogenphosphate [cytosol] + Thiamin [cytosol]

1057. Thiamine export via diffusion, periplasmatic (THMtepp)
   Thiamin [cytosol] → Thiamin [periplasm]

1058. L-threonine diffusion extracellular to periplasm (THR_Ltex)
   L-threonine [extracellular space] ⇌ L-threonine [periplasm]

1059. L-threonine reversible transport via proton symport, periplasmatic (THRt2rpp)
   proton [periplasm] + L-threonine [periplasm] ⇌ proton [cytosol] + L-threonine [cytosol]

1060. beta-glucuronidase reaction product export thiomethyl-sulphoxide-conjugate-acetaminophen, periplasmatic (THSACMPtepp)
   thiomethyl-sulphoxide-conjugate-acetaminophen [cytosol] → thiomethyl-sulphoxide-conjugate-acetaminophen [periplasm]

1061. thiomethyl-sulphoxide-conjugate-acetaminophen diffusion extracellular to periplasm (THSACMPtex)
   thiomethyl-sulphoxide-conjugate-acetaminophen [extracellular space] ⇌ thiomethyl-sulphoxide-conjugate-acetaminophen [periplasm]

1062. Thymidine diffusion extracellular to periplasm (THYMDtex)
   Thymidine [extracellular space] ⇌ Thymidine [periplasm]

1063. Thymidine Transport in via Proton Symport Reversible, periplasmatic (THMDt2rpp)
   proton [periplasm] + Thymidine [periplasm] ⇌ proton [cytosol] + Thymidine [cytosol]

1064. Thymidine Transport in via Sodium Symport, periplasmatic (THMDt4pp)
   Sodium [periplasm] + Thymidine [periplasm] → Sodium [cytosol] + Thymidine [cytosol]

1065. beta-glucuronidase reaction product export Tolfenamic Acid 1A, periplasmatic (TLF_A_1Atepp)
   Tolfenamic Acid 1A [cytosol] → Tolfenamic Acid 1A [periplasm]

1066. Tolfenamic Acid 1A diffusion extracellular to periplasm (TLF_A_1Atex)
   Tolfenamic Acid 1A [extracellular space] ⇌ Tolfenamic Acid 1A [periplasm]

1067. beta-glucuronidase reaction product export Tolfenamic Acid 1B, periplasmatic (TLF_A_1Btepp)
   Tolfenamic Acid 1B [cytosol] → Tolfenamic Acid 1B [periplasm]

1068. Tolfenamic Acid 1B diffusion extracellular to periplasm (TLF_A_1Btex)
   Tolfenamic Acid 1B [extracellular space] ⇌ Tolfenamic Acid 1B [periplasm]

1069. beta-glucuronidase reaction product export Tolfenamic Acid 1X, periplasmatic (TLF_A_1Xtepp)
   Tolfenamic Acid 1X [cytosol] → Tolfenamic Acid 1X [periplasm]

1070. Tolfenamic Acid 1X diffusion extracellular to periplasm (TLF_A_1Xtex)
   Tolfenamic Acid 1X [extracellular space] ⇌ Tolfenamic Acid 1X [periplasm]

1071. beta-glucuronidase reaction product export Tolfenamic Acid 2A, periplasmatic (TLF_A_2Atepp)
   Tolfenamic Acid 2A [cytosol] → Tolfenamic Acid 2A [periplasm]

1072. Tolfenamic Acid 2A diffusion extracellular to periplasm (TLF_A_2Atex)
   Tolfenamic Acid 2A [extracellular space] ⇌ Tolfenamic Acid 2A [periplasm]

1073. beta-glucuronidase reaction product export Tolfenamic Acid 2, periplasmatic (TLF_A_2tepp)
   Tolfenamic Acid 2 [cytosol] → Tolfenamic Acid 2 [periplasm]

1074. Tolfenamic Acid 2 diffusion extracellular to periplasm (TLF_A_2tex)
   Tolfenamic Acid 2 [extracellular space] ⇌ Tolfenamic Acid 2 [periplasm]

1075. beta-glucuronidase reaction product export Tolfenamic Acid 3, periplasmatic (TLF_A_3tepp)
   Tolfenamic Acid 3 [cytosol] → Tolfenamic Acid 3 [periplasm]

1076. Tolfenamic Acid 3 diffusion extracellular to periplasm (TLF_A_3tex)
   Tolfenamic Acid 3 [extracellular space] ⇌ Tolfenamic Acid 3 [periplasm]

1077. beta-glucuronidase reaction product export Tolfenamic Acid 4, periplasmatic (TLF_A_4tepp)
   Tolfenamic Acid 4 [cytosol] → Tolfenamic Acid 4 [periplasm]

1078. Tolfenamic Acid 4 diffusion extracellular to periplasm (TLF_A_4tex)
   Tolfenamic Acid 4 [extracellular space] ⇌ Tolfenamic Acid 4 [periplasm]

1079. N-(2-Hydroxymethyl-3-Chlorophenyl)-Anthranilic Acid  diffusion extracellular to periplasm (TLF_A_M1tex)
   N-(2-Hydroxymethyl-3-Chlorophenyl)-Anthranilic Acid [extracellular space] ⇌ N-(2-Hydroxymethyl-3-Chlorophenyl)-Anthranilic Acid [periplasm]

1080. Glucuronate transport in via proton symport N-(2-Hydroxymethyl-3-Chlorophenyl)-Anthranilic Acid, periplasmatic (TLF_A_M1t2pp)
   proton [periplasm] + N-(2-Hydroxymethyl-3-Chlorophenyl)-Anthranilic Acid [periplasm] → proton [cytosol] + N-(2-Hydroxymethyl-3-Chlorophenyl)-Anthranilic Acid [cytosol]

1081. N-(2-Hydroxymethyl-3-Chloro-4-Hydroxyphenyl)-Anthranilic Acid  diffusion extracellular to periplasm (TLF_A_M2tex)
   N-(2-Hydroxymethyl-3-Chloro-4-Hydroxyphenyl)-Anthranilic Acid [extracellular space] ⇌ N-(2-Hydroxymethyl-3-Chloro-4-Hydroxyphenyl)-Anthranilic Acid [periplasm]

1082. Glucuronate transport in via proton symport N-(2-Hydroxymethyl-3-Chloro-4-Hydroxyphenyl)-Anthranilic Acid, periplasmatic (TLF_A_M2t2pp)
   proton [periplasm] + N-(2-Hydroxymethyl-3-Chloro-4-Hydroxyphenyl)-Anthranilic Acid [periplasm] → proton [cytosol] + N-(2-Hydroxymethyl-3-Chloro-4-Hydroxyphenyl)-Anthranilic Acid [cytosol]

1083. N-(2-Formyl-3-Chlorophenyl) Anthranilic Acid  diffusion extracellular to periplasm (TLF_A_M3tex)
   N-(2-Formyl-3-Chlorophenyl) Anthranilic Acid [extracellular space] ⇌ N-(2-Formyl-3-Chlorophenyl) Anthranilic Acid [periplasm]

1084. Glucuronate transport in via proton symport N-(2-Formyl-3-Chlorophenyl) Anthranilic Acid, periplasmatic (TLF_A_M3t2pp)
   proton [periplasm] + N-(2-Formyl-3-Chlorophenyl) Anthranilic Acid [periplasm] → proton [cytosol] + N-(2-Formyl-3-Chlorophenyl) Anthranilic Acid [cytosol]

1085. Tolfenamic Acid M4A diffusion extracellular to periplasm (TLF_A_M4Atex)
   Tolfenamic Acid M4A [extracellular space] ⇌ Tolfenamic Acid M4A [periplasm]

1086. Glucuronate transport in via proton symport Tolfenamic Acid M4A, periplasmatic (TLF_A_M4At2pp)
   proton [periplasm] + Tolfenamic Acid M4A [periplasm] → proton [cytosol] + Tolfenamic Acid M4A [cytosol]

1087. N-(2-Methyl-3- Chloro-4-Hydroxyphenyl)-Anthranilic Acid  diffusion extracellular to periplasm (TLF_A_M4tex)
   N-(2-Methyl-3- Chloro-4-Hydroxyphenyl)-Anthranilic Acid [extracellular space] ⇌ N-(2-Methyl-3- Chloro-4-Hydroxyphenyl)-Anthranilic Acid [periplasm]

1088. Glucuronate transport in via proton symport N-(2-Methyl-3- Chloro-4-Hydroxyphenyl)-Anthranilic Acid, periplasmatic (TLF_A_M4t2pp)
   proton [periplasm] + N-(2-Methyl-3- Chloro-4-Hydroxyphenyl)-Anthranilic Acid [periplasm] → proton [cytosol] + N-(2-Methyl-3- Chloro-4-Hydroxyphenyl)-Anthranilic Acid [cytosol]

1089. Tolfenamic Acid M5A diffusion extracellular to periplasm (TLF_A_M5Atex)
   Tolfenamic Acid M5A [extracellular space] ⇌ Tolfenamic Acid M5A [periplasm]

1090. Glucuronate transport in via proton symport Tolfenamic Acid M5A, periplasmatic (TLF_A_M5At2pp)
   proton [periplasm] + Tolfenamic Acid M5A [periplasm] → proton [cytosol] + Tolfenamic Acid M5A [cytosol]

1091. Tolfenamic Acid M5B diffusion extracellular to periplasm (TLF_A_M5Btex)
   Tolfenamic Acid M5B [extracellular space] ⇌ Tolfenamic Acid M5B [periplasm]

1092. Glucuronate transport in via proton symport Tolfenamic Acid M5B, periplasmatic (TLF_A_M5Bt2pp)
   proton [periplasm] + Tolfenamic Acid M5B [periplasm] → proton [cytosol] + Tolfenamic Acid M5B [cytosol]

1093. N-(2-Methyl-3-Chloro-5-Hydroxyphenyl)-Anthranilic Acid  diffusion extracellular to periplasm (TLF_A_M5tex)
   N-(2-Methyl-3-Chloro-5-Hydroxyphenyl)-Anthranilic Acid [extracellular space] ⇌ N-(2-Methyl-3-Chloro-5-Hydroxyphenyl)-Anthranilic Acid [periplasm]

1094. Glucuronate transport in via proton symport N-(2-Methyl-3-Chloro-5-Hydroxyphenyl)-Anthranilic Acid, periplasmatic (TLF_A_M5t2pp)
   proton [periplasm] + N-(2-Methyl-3-Chloro-5-Hydroxyphenyl)-Anthranilic Acid [periplasm] → proton [cytosol] + N-(2-Methyl-3-Chloro-5-Hydroxyphenyl)-Anthranilic Acid [cytosol]

1095. beta-glucuronidase reaction product export N-(2-Methyl-3-Chloro-5-Hydroxyphenyl)-Anthranilic Acid, periplasmatic (TLF_A_M5tepp)
   N-(2-Methyl-3-Chloro-5-Hydroxyphenyl)-Anthranilic Acid [cytosol] → N-(2-Methyl-3-Chloro-5-Hydroxyphenyl)-Anthranilic Acid [periplasm]

1096. N-(2-Carboxy-3-Chlorophenyl)-Anthranilic Acid  diffusion extracellular to periplasm (TLF_A_M6tex)
   N-(2-Carboxy-3-Chlorophenyl)-Anthranilic Acid [extracellular space] ⇌ N-(2-Carboxy-3-Chlorophenyl)-Anthranilic Acid [periplasm]

1097. Glucuronate transport in via proton symport N-(2-Carboxy-3-Chlorophenyl)-Anthranilic Acid, periplasmatic (TLF_A_M6t2pp)
   proton [periplasm] + N-(2-Carboxy-3-Chlorophenyl)-Anthranilic Acid [periplasm] → proton [cytosol] + N-(2-Carboxy-3-Chlorophenyl)-Anthranilic Acid [cytosol]

1098. N-(2-Methyl-3-Chloro-4-Metoxyphenyl)-Anthranilic Acid  diffusion extracellular to periplasm (TLF_A_M9tex)
   N-(2-Methyl-3-Chloro-4-Metoxyphenyl)-Anthranilic Acid [extracellular space] ⇌ N-(2-Methyl-3-Chloro-4-Metoxyphenyl)-Anthranilic Acid [periplasm]

1099. Glucuronate transport in via proton symport N-(2-Methyl-3-Chloro-4-Metoxyphenyl)-Anthranilic Acid, periplasmatic (TLF_A_M9t2pp)
   proton [periplasm] + N-(2-Methyl-3-Chloro-4-Metoxyphenyl)-Anthranilic Acid [periplasm] → proton [cytosol] + N-(2-Methyl-3-Chloro-4-Metoxyphenyl)-Anthranilic Acid [cytosol]

1100. beta-glucuronidase reaction product export Tolfenamic Acid, periplasmatic (TLF_Atepp)
   Tolfenamic Acid [cytosol] → Tolfenamic Acid [periplasm]

1101. Tolfenamic Acid diffusion extracellular to periplasm (TLF_Atex)
   Tolfenamic Acid [extracellular space] ⇌ Tolfenamic Acid [periplasm]

1102. Telmisartan Glucuronide diffusion extracellular to periplasm (TLMS_GLCtex)
   Telmisartan Glucuronide [extracellular space] ⇌ Telmisartan Glucuronide [periplasm]

1103. Glucuronate transport in via proton symport Telmisartan Glucuronide, periplasmatic (TLMS_GLCt2pp)
   proton [periplasm] + Telmisartan Glucuronide [periplasm] → proton [cytosol] + Telmisartan Glucuronide [cytosol]

1104. beta-glucuronidase reaction product export Telmisartan, periplasmatic (TLMStepp)
   Telmisartan [cytosol] → Telmisartan [periplasm]

1105. Telmisartan diffusion extracellular to periplasm (TLMStex)
   Telmisartan [extracellular space] ⇌ Telmisartan [periplasm]

1106. beta-glucuronidase reaction product export thiomethyl-conjugate-acetaminophen, periplasmatic (TMACMPtepp)
   thiomethyl-conjugate-acetaminophen [cytosol] → thiomethyl-conjugate-acetaminophen [periplasm]

1107. thiomethyl-conjugate-acetaminophen diffusion extracellular to periplasm (TMACMPtex)
   thiomethyl-conjugate-acetaminophen [extracellular space] ⇌ thiomethyl-conjugate-acetaminophen [periplasm]

1108. Trimethylamine N-oxide diffusion extracellular to periplasm (TMAOtex)
   Trimethylamine N-oxide [extracellular space] ⇌ Trimethylamine N-oxide [periplasm]

1109. trimethylamine diffusion extracellular to periplasm (TMAtex)
   trimethylamine [extracellular space] ⇌ trimethylamine [periplasm]

1110. Tolcapone N-Acetyl Amino Glucuronide diffusion extracellular to periplasm (TOLCP_AC_GLCtex)
   Tolcapone N-Acetyl Amino Glucuronide [extracellular space] ⇌ Tolcapone N-Acetyl Amino Glucuronide [periplasm]

1111. Glucuronate transport in via proton symport Tolcapone N-Acetyl Amino Glucuronide, periplasmatic (TOLCP_AC_GLCt2pp)
   proton [periplasm] + Tolcapone N-Acetyl Amino Glucuronide [periplasm] → proton [cytosol] + Tolcapone N-Acetyl Amino Glucuronide [cytosol]

1112. beta-glucuronidase reaction product export Tolcapone N-Acetyl Amino Metabolite, periplasmatic (TOLCP_ACtepp)
   Tolcapone N-Acetyl Amino Metabolite [cytosol] → Tolcapone N-Acetyl Amino Metabolite [periplasm]

1113. Tolcapone N-Acetyl Amino Metabolite diffusion extracellular to periplasm (TOLCP_ACtex)
   Tolcapone N-Acetyl Amino Metabolite [extracellular space] ⇌ Tolcapone N-Acetyl Amino Metabolite [periplasm]

1114. Tolcapone Amine Glucuronide diffusion extracellular to periplasm (TOLCP_AM_GLCtex)
   Tolcapone Amine Glucuronide [extracellular space] ⇌ Tolcapone Amine Glucuronide [periplasm]

1115. Glucuronate transport in via proton symport Tolcapone Amine Glucuronide, periplasmatic (TOLCP_AM_GLCt2pp)
   proton [periplasm] + Tolcapone Amine Glucuronide [periplasm] → proton [cytosol] + Tolcapone Amine Glucuronide [cytosol]

1116. beta-glucuronidase reaction product export Tolcapone Amine Derivative, periplasmatic (TOLCP_AMtepp)
   Tolcapone Amine Derivative [cytosol] → Tolcapone Amine Derivative [periplasm]

1117. Tolcapone Amine Derivative diffusion extracellular to periplasm (TOLCP_AMtex)
   Tolcapone Amine Derivative [extracellular space] ⇌ Tolcapone Amine Derivative [periplasm]

1118. Tolcapone 3-Beta-D-Glucuronide diffusion extracellular to periplasm (TOLCP_GLCtex)
   Tolcapone 3-Beta-D-Glucuronide [extracellular space] ⇌ Tolcapone 3-Beta-D-Glucuronide [periplasm]

1119. Glucuronate transport in via proton symport Tolcapone 3-Beta-D-Glucuronide, periplasmatic (TOLCP_GLCt2pp)
   proton [periplasm] + Tolcapone 3-Beta-D-Glucuronide [periplasm] → proton [cytosol] + Tolcapone 3-Beta-D-Glucuronide [cytosol]

1120. beta-glucuronidase reaction product export Tolcapone?Ñ?è, periplasmatic (TOLCPtepp)
   Tolcapone [cytosol] → Tolcapone [periplasm]

1121. Tolcapone?Ñ?è diffusion extracellular to periplasm (TOLCPtex)
   Tolcapone [extracellular space] ⇌ Tolcapone [periplasm]

1122. beta-glucuronidase reaction product export Tempol Hydroxylamine, periplasmatic (TPNOHtepp)
   Tempol Hydroxylamine [cytosol] → Tempol Hydroxylamine [periplasm]

1123. Tempol Hydroxylamine diffusion extracellular to periplasm (TPNOHtex)
   Tempol Hydroxylamine [extracellular space] ⇌ Tempol Hydroxylamine [periplasm]

1124. Tempol 1-O-Glucuronide And 4-O-Glucoside diffusion extracellular to periplasm (TPNO_1GLC_4Gtex)
   Tempol 1-O-Glucuronide And 4-O-Glucoside [extracellular space] ⇌ Tempol 1-O-Glucuronide And 4-O-Glucoside [periplasm]

1125. Glucuronate transport in via proton symport Tempol 1-O-Glucuronide And 4-O-Glucoside, periplasmatic (TPNO_1GLC_4Gt2pp)
   proton [periplasm] + Tempol 1-O-Glucuronide And 4-O-Glucoside [periplasm] → proton [cytosol] + Tempol 1-O-Glucuronide And 4-O-Glucoside [cytosol]

1126. Tempol 4-O-Glucuronide diffusion extracellular to periplasm (TPNO_4GLCtex)
   Tempol 4-O-Glucuronide [extracellular space] ⇌ Tempol 4-O-Glucuronide [periplasm]

1127. Glucuronate transport in via proton symport Tempol 4-O-Glucuronide, periplasmatic (TPNO_4GLCt2pp)
   proton [periplasm] + Tempol 4-O-Glucuronide [periplasm] → proton [cytosol] + Tempol 4-O-Glucuronide [cytosol]

1128. beta-glucuronidase reaction product export Tempol 4-O-Glucoside, periplasmatic (TPNO_4Gtepp)
   Tempol 4-O-Glucoside [cytosol] → Tempol 4-O-Glucoside [periplasm]

1129. Tempol 4-O-Glucoside diffusion extracellular to periplasm (TPNO_4Gtex)
   Tempol 4-O-Glucoside [extracellular space] ⇌ Tempol 4-O-Glucoside [periplasm]

1130. Trehalose diffusion extracellular to periplasm (TREtex)
   Trehalose [extracellular space] ⇌ Trehalose [periplasm]

1131. trehalose transport via PEP:Pyr PTS, periplasmatic (TREptspp), EC 2.7.1.69
   Phosphoenolpyruvate [cytosol] + Trehalose [periplasm] → Pyruvate [cytosol] + alpha,alpha-Trehalose 6-phosphate [cytosol]

1132. L-tryptophan diffusion extracellular to periplasm (TRP_Ltex)
   L-tryptophan [extracellular space] ⇌ L-tryptophan [periplasm]

1133. L-tryptophan reversible transport via proton symport, periplasmatic (TRPt2rpp)
   proton [periplasm] + L-tryptophan [periplasm] ⇌ proton [cytosol] + L-tryptophan [cytosol]

1134. thiomethyl-sulphoxide-acetaminophen-glucuronide diffusion extracellular to periplasm (TSACMGLUCtex)
   thiomethyl-sulphoxide-acetaminophen-glucuronide [extracellular space] ⇌ thiomethyl-sulphoxide-acetaminophen-glucuronide [periplasm]

1135. Glucuronate transport in via proton symport thiomethyl-sulphoxide-acetaminophen-glucuronide, periplasmatic (TSACMGLUCt2pp)
   proton [periplasm] + thiomethyl-sulphoxide-acetaminophen-glucuronide [periplasm] → proton [cytosol] + thiomethyl-sulphoxide-acetaminophen-glucuronide [cytosol]

1136. thiosulfate(2-) diffusion extracellular to periplasm (TSULtex)
   thiosulfate(2-) [extracellular space] ⇌ thiosulfate(2-) [periplasm]

1137. thiosulfate transport via ABC system, periplasmatic (TSULabcpp), EC 3.6.3.25
   ATP [cytosol] + Water [cytosol] + thiosulfate(2-) [periplasm] → ADP [cytosol] + proton [cytosol] + hydrogenphosphate [cytosol] + thiosulfate(2-) [cytosol]

1138. tetradecanoate (n-C14:0) diffusion extracellular to periplasm (TTDCAtex)
   tetradecanoate (n-C14:0) [extracellular space] ⇌ tetradecanoate (n-C14:0) [periplasm]

1139. Tetradecanoate transport via proton symport, periplasmatic (TTDCAt2pp)
   proton [periplasm] + tetradecanoate (n-C14:0) [periplasm] → proton [cytosol] + tetradecanoate (n-C14:0) [cytosol]

1140. L-tyrosine diffusion extracellular to periplasm (TYR_Ltex)
   L-tyrosine [extracellular space] ⇌ L-tyrosine [periplasm]

1141. L-tyrosine reversible transport via proton symport, periplasmatic (TYRt2rpp)
   proton [periplasm] + L-tyrosine [periplasm] ⇌ proton [cytosol] + L-tyrosine [cytosol]

1142. uracil diffusion extracellular to periplasm (URAtex)
   uracil [extracellular space] ⇌ uracil [periplasm]

1143. uracil transport in via proton symport, periplasmatic (URAt2pp)
   proton [periplasm] + uracil [periplasm] → proton [cytosol] + uracil [cytosol]

1144. Uridine diffusion extracellular to periplasm (URItex)
   Uridine [extracellular space] ⇌ Uridine [periplasm]

1145. Uridine Transport in via Proton Symport Reversible, periplasmatic (URIt2rpp)
   proton [periplasm] + Uridine [periplasm] ⇌ proton [cytosol] + Uridine [cytosol]

1146. Uridine Transport in via Sodium Symport, periplasmatic (URIt4pp)
   Sodium [periplasm] + Uridine [periplasm] → Sodium [cytosol] + Uridine [cytosol]

1147. L-valine diffusion extracellular to periplasm (VAL_Ltex)
   L-valine [extracellular space] ⇌ L-valine [periplasm]

1148. L-valine transport via ABC system, periplasmatic (VALabcpp)
   ATP [cytosol] + Water [cytosol] + L-valine [periplasm] → ADP [cytosol] + proton [cytosol] + hydrogenphosphate [cytosol] + L-valine [cytosol]

1149. L-valine reversible transport via proton symport, periplasmatic (VALt2rpp)
   proton [periplasm] + L-valine [periplasm] ⇌ proton [cytosol] + L-valine [cytosol]

1150. Xanthine diffusion extracellular to periplasm (XANtex)
   Xanthine [extracellular space] ⇌ Xanthine [periplasm]

1151. xanthine transport in via proton symport, periplasmatic (XANt2pp)
   proton [periplasm] + Xanthine [periplasm] → proton [cytosol] + Xanthine [cytosol]

1152. xanthosine diffusion extracellular to periplasm (XTSNtex)
   xanthosine [extracellular space] ⇌ xanthosine [periplasm]

1153. Xanthosine transport via proton symport (periplasm), periplasmatic (XTSNt2rpp)
   proton [periplasm] + xanthosine [periplasm] ⇌ proton [cytosol] + xanthosine [cytosol]

1154. aldehydo-D-xylose diffusion extracellular to periplasm (XYL_Dtex)
   aldehydo-D-xylose [extracellular space] ⇌ aldehydo-D-xylose [periplasm]

1155. D-xylose transport via ABC system, periplasmatic (XYLabcpp)
   ATP [cytosol] + Water [cytosol] + aldehydo-D-xylose [periplasm] → ADP [cytosol] + proton [cytosol] + hydrogenphosphate [cytosol] + aldehydo-D-xylose [cytosol]

1156. D-Xylose Reversible Transport, periplasmatic (XYLtpp)
   aldehydo-D-xylose [periplasm] ⇌ aldehydo-D-xylose [cytosol]

1157. Zinc diffusion extracellular to periplasm (ZN2tex)
   Zinc [extracellular space] ⇌ Zinc [periplasm]

1158. zinc transport via ABC system, periplasmatic (ZNabcpp), EC 3.6.3.5
   ATP [cytosol] + Water [cytosol] + Zinc [periplasm] → ADP [cytosol] + proton [cytosol] + hydrogenphosphate [cytosol] + Zinc [cytosol]